Caffeine metabolism in an organism or community that the file does not name
Subsystem of S42_minglc_871_04-11-2021 (andreas-wagner-uzh/community-assembly-2022), a genome-scale metabolic model of an organism or community that the file does not name. It holds 4 reactions.
The model file names no subsystems; reactions are grouped by the subsystem or pathway that their identifiers have in BiGG, VMH, KEGG or MetaCyc, so a group may be only a fragment of its pathway.

1. S-adenosyl-L-methionine:1,7-dimethylxanthine N3-methyltransferase (R07921)
   S-Adenosyl-L-methionine + Paraxanthine → S-Adenosyl-homocysteine + Caffeine  (cytosol)

2. rxn07761 (R07971)
   NADH + O2 + H+ + Caffeine → H2O + NAD + Formaldehyde + Theophylline  (cytosol)

3. rxn07764 (R07974)
   NADPH + O2 + H+ + Theophylline → H2O + NADP + Formaldehyde + 3-Methylxanthine  (cytosol)

4. rxn07751 (R07961)
   NADH + O2 + H+ + Theobromine → H2O + NAD + Formaldehyde + 7-Methylxanthine  (cytosol)